BiGGr 562_54942: Alternate Carbon Metabolism
Organism: Escherichia coli (genome 562.54942)
208 reactions and 202 genes.
The model file names no subsystems; reactions are grouped by the subsystem or pathway that their identifiers have in BiGG, VMH, KEGG or MetaCyc, so a group may be only a fragment of its pathway.

1. phosphopentomutase (PPM), EC 5.4.2, 5.4.2.2, 5.4.2.7
   alpha-D-ribose 1-phosphate(2-) <=> D-ribofuranose 5-phosphate(2-)  (cytosol)
   Genes: ECAGCDON_04316

2. ribose 5-phosphate phosphatase (R5PP)
   H2O + D-ribofuranose 5-phosphate(2-) => phosphate + D-ribofuranose  (cytosol)
   Genes: ECAGCDON_00723 or ECAGCDON_02606 or ECAGCDON_00574 or ECAGCDON_02211 or ECAGCDON_03618

3. ribokinase (RBK), EC 2.7.1.15
   ATP(4-) + D-ribofuranose => ADP(3-) + hydron + D-ribofuranose 5-phosphate(2-)  (cytosol)
   Genes: ECAGCDON_03672

4. Propionate kinase (PPAKr), EC 2.7.2.15
   ADP(3-) + propanoyl phosphate(2-) <=> ATP(4-) + propionate  (cytosol)
   Genes: ECAGCDON_03025

5. xylulokinase (XYLK), EC 2.7.1.17
   ATP(4-) + D-xylulose => ADP(3-) + hydron + D-xylulose 5-phosphate(2-)  (cytosol)
   Genes: ECAGCDON_00059 or ECAGCDON_03479

6. galactokinase (GALKr), EC 2.7.1.6
   ATP(4-) + alpha-D-galactose <=> ADP(3-) + alpha-D-galactose 1-phosphate(2-) + hydron  (cytosol)
   Genes: ECAGCDON_00658

7. UDPglucose--hexose-1-phosphate uridylyltransferase (UGLT), EC 2.7.7.12
   alpha-D-galactose 1-phosphate(2-) + UDP-alpha-D-glucose(2-) <=> D-glucopyranose 1-phosphate(2-) + UDP-alpha-D-galactose(2-)  (cytosol)
   Genes: ECAGCDON_00659

8. phosphoglucomutase (PGMT), EC 5.4.2.2, 5.4.2.5, 5.4.2.8
   D-glucopyranose 1-phosphate(2-) <=> D-glucopyranose 6-phosphate(2-)  (cytosol)
   Genes: ECAGCDON_02606 or ECAGCDON_00588 or ECAGCDON_01227

9. alpha,alpha-trehalose-phosphate synthase (UDP-forming) (TRE6PS), EC 2.4.1.15
   D-glucopyranose 6-phosphate(2-) + UDP-alpha-D-glucose(2-) => hydron + alpha,alpha-trehalose 6-phosphate(2-) + UDP(3-)  (cytosol)
   Genes: ECAGCDON_01811

10. Cinnamate dioxygenase (CINNDO), EC 1.14.12.19
   trans-cinnamate + hydron + NADH(2-) + dioxygen => (E)-3-[(5S,6R)-5,6-dihydroxycyclohexa-1,3-dienyl]acrylate + NAD(1-)  (cytosol)
   Genes: ECAGCDON_02465 and ECAGCDON_02461 and ECAGCDON_02463 and ECAGCDON_02462

11. 2,3-dihydroxycinnamate dehydrogenase (DHCIND), EC 1.3.1.87
   (E)-3-[(5S,6R)-5,6-dihydroxycyclohexa-1,3-dienyl]acrylate + NAD(1-) => trans-caffeate + hydron + NADH(2-)  (cytosol)
   Genes: ECAGCDON_02464

12. 2,3-dihydroxycinnamate 1,2-dioxygenase (DHCINDO), EC 1.13.11.16
   trans-caffeate + dioxygen => hydron + 2-hydroxy-6-oxonona-2,4,7-trienedioate  (cytosol)
   Genes: GAP

13. lacaldehyde reductase (S-propane-1,2-diol forming) (LCARS), EC 1.1.1.77
   hydron + (S)-lactaldehyde + NADH(2-) <=> (S)-propane-1,2-diol + NAD(1-)  (cytosol)
   Genes: ECAGCDON_02717

14. aldehyde dehydrogenase (butanal, NAD) (ALDD4)
   butanal + H2O + NAD(1-) => butyrate + 2 hydron + NADH(2-)  (cytosol)

15. Acetyl-CoA:butyrate-CoA transferase (BUTCT), EC 2.8.3.8
   acetyl-CoA(4-) + butyrate => acetate + butyryl-CoA(4-)  (cytosol)
   Genes: ECAGCDON_02137 and ECAGCDON_02136

16. alcohol dehydrogenase (glycerol) (ALCD19), EC 1.1.1.21, 1.1.1.72
   D-glyceraldehyde + hydron + NADH(2-) <=> glycerol + NAD(1-)  (cytosol)
   Genes: ECAGCDON_01389 or ECAGCDON_01145

17. glycerol kinase (GLYK), EC 2.7.1.30
   ATP(4-) + glycerol => ADP(3-) + sn-glycerol 3-phosphate(2-) + hydron  (cytosol)
   Genes: ECAGCDON_03846

18. glycerol-3-phosphatase (G3PT), EC 3.1.3.2, 3.1.3.21
   sn-glycerol 3-phosphate(2-) + H2O => glycerol + phosphate  (cytosol)
   Genes: ECAGCDON_00723 or ECAGCDON_00574

19. Glycerol dehydrogenase (GLYCDx), EC 1.1.1.6
   glycerol + NAD(1-) => dihydroxyacetone + hydron + NADH(2-)  (cytosol)
   Genes: ECAGCDON_03865

20. Dihydroxyacetone phosphotransferase (DHAPT), EC 2.7.1.121
   dihydroxyacetone + phosphonatoenolpyruvate => glycerone phosphate(2-) + pyruvate  (cytosol)
   Genes: ECAGCDON_01100 and ECAGCDON_01098 and ECAGCDON_02336 and ECAGCDON_02335 and ECAGCDON_01099

21. Rhamnulose-1-phosphate aldolase (RMPA), EC 4.1.2.19
   L-rhamnulose 1-phosphate(2-) <=> glycerone phosphate(2-) + (S)-lactaldehyde  (cytosol)
   Genes: ECAGCDON_03822

22. Tagatose-bisphosphate aldolase (TGBPA), EC 4.1.2.40
   D-tagatofuranose 1,6-bisphosphate(4-) <=> glycerone phosphate(2-) + glyceraldehyde 3-phosphate(2-)  (cytosol)
   Genes: (ECAGCDON_03039 and ECAGCDON_03044) or (ECAGCDON_02008 and ECAGCDON_02009)

23. glycerol-3-phosphate dehydrogenase (NADP) (G3PD2), EC 1.1.1.94
   sn-glycerol 3-phosphate(2-) + NADP(3-) <=> glycerone phosphate(2-) + hydron + NADPH(4-)  (cytosol)
   Genes: ECAGCDON_03525

24. L-fuculose 1-phosphate aldolase (FCLPA), EC 4.1.2.17
   L-fuculose 1-phosphate(2-) <=> glycerone phosphate(2-) + (S)-lactaldehyde  (cytosol)
   Genes: ECAGCDON_02656 or ECAGCDON_02718

25. alkaline phosphatase (ALKP), EC 3.1.3, 3.1.3.1, 3.1.3.2
   glycerone phosphate(2-) + H2O => dihydroxyacetone + phosphate  (cytosol)
   Genes: ECAGCDON_02606

26. lactaldehyde dehydrogenase (LCADi), EC 1.2.1.22
   H2O + (S)-lactaldehyde + NAD(1-) => 2 hydron + (S)-lactate + NADH(2-)  (cytosol)
   Genes: ECAGCDON_01325

27. sorbitol-6-phosphate dehydrogenase (SBTPD), EC 1.1.1.140
   NAD(1-) + D-glucitol 6-phosphate(2-) <=> beta-D-fructofuranose 6-phosphate(2-) + hydron + NADH(2-)  (cytosol)
   Genes: ECAGCDON_02622

28. mannose-6-phosphate isomerase (MAN6PI), EC 5.3.1.8
   alpha-D-mannose 6-phosphate(2-) <=> beta-D-fructofuranose 6-phosphate(2-)  (cytosol)
   Genes: ECAGCDON_01523

29. mannitol-1-phosphate 5-dehydrogenase (M1PD), EC 1.1.1.17
   D-mannitol 1-phosphate(2-) + NAD(1-) <=> beta-D-fructofuranose 6-phosphate(2-) + hydron + NADH(2-)  (cytosol)
   Genes: ECAGCDON_03516

30. D-fructose 6-phosphate phosphatase (F6PP)
   beta-D-fructofuranose 6-phosphate(2-) + H2O => beta-D-fructofuranose + phosphate  (cytosol)
   Genes: ECAGCDON_00723 or ECAGCDON_03618 or ECAGCDON_02606 or ECAGCDON_02211 or ECAGCDON_03744

31. xylose isomerase (XYLI2), EC 5.3.1.5
   D-glucopyranose <=> beta-D-fructofuranose  (cytosol)
   Genes: ECAGCDON_03480

32. hexokinase (D-fructose:ATP) (HEX7), EC 2.7.1.1, 2.7.1.4
   ATP(4-) + beta-D-fructofuranose => ADP(3-) + beta-D-fructofuranose 6-phosphate(2-) + hydron  (cytosol)
   Genes: ECAGCDON_00295

33. Allulose 6-phosphate epimerase (ALLULPE), EC 5.1.3, 5.1.3.-
   D-psicose 6-phosphate(2-) <=> beta-D-fructofuranose 6-phosphate(2-)  (cytosol)
   Genes: ECAGCDON_04011

34. Galactitol-1-phosphate dehydrogenase (GLTPD), EC 1.1.1.251, 1.1.1.
   galactitol 1-phosphate(2-) + NAD(1-) <=> hydron + NADH(2-) + D-tagatopyranose 1-phosphate(2-)  (cytosol)
   Genes: ECAGCDON_02004

35. Mannonate oxidoreductase (MANAO), EC 1.1.1.57
   D-mannonate + NAD(1-) <=> D-fructofuranuronate + hydron + NADH(2-)  (cytosol)
   Genes: ECAGCDON_01453

36. glucuronate isomerase (D-glucuronate) (GUI1), EC 5.3.1.12
   D-glucopyranuronate <=> D-fructofuranuronate  (cytosol)
   Genes: ECAGCDON_03004

37. tagaturonate reductase (TAGURr), EC 1.1.1.58
   D-altronate + NAD(1-) <=> hydron + NADH(2-) + D-tagaturonate  (cytosol)
   Genes: ECAGCDON_01431

38. 2-dehydro-L-gulonate reductase (NADH) (2DGULRx)
   2-dehydro-L-idonate + hydron + NADH(2-) => L-idonate + NAD(1-)  (cytosol)
   Genes: ECAGCDON_03466

39. L-idonate 5-dehydrogenase (IDOND), EC 1.1.1.264, 1.1.1.366
   5-dehydro-D-gluconate + hydron + NADH(2-) <=> L-idonate + NAD(1-)  (cytosol)
   Genes: ECAGCDON_04191

40. 2,3-dihydroxyphenylpropionate dehydrogenase (DHPPD), EC 1.3.1.87
   3-(cis-5,6-dihydroxycyclohexa-1,3-dienyl)propanoate + NAD(1-) => 3-(2,3-dihydroxyphenyl)propanoate + hydron + NADH(2-)  (cytosol)
   Genes: ECAGCDON_02464

41. 2,3-dihydroxypheylpropionate 1,2-dioxygenase (HPPPNDO), EC 1.13.11.16
   3-(2,3-dihydroxyphenyl)propanoate + dioxygen => hydron + 2-hydroxy-6-oxonona-2,4-dienedioate  (cytosol)
   Genes: GAP

42. 2,5-diketo-D-gluconate reductase (NADPH) (DKGLCNR2y), EC 1.1.1, 1.1.1.215
   2,5-didehydro-D-gluconate + hydron + NADPH(4-) => 5-dehydro-D-gluconate + NADP(3-)  (cytosol)
   Genes: ECAGCDON_03466

43. L-indonate 5-dehydrogenase (NADP) (IDOND2), EC 1.1.1.264
   5-dehydro-D-gluconate + hydron + NADPH(4-) => L-idonate + NADP(3-)  (cytosol)
   Genes: ECAGCDON_04191

44. aldehyde dehydrogenase (acetaldehyde, NADP) (ALDD2y), EC 1.2.1.-, 1.2.1.4, 1.2.1.5
   acetaldehyde + H2O + NADP(3-) => acetate + 2 hydron + NADPH(4-)  (cytosol)
   Genes: ECAGCDON_03504 or ECAGCDON_02925 or ECAGCDON_02919 or ECAGCDON_00392 or ECAGCDON_04193

45. 2-dehydro-L-gulonate reductase (NADPH) (2DGULRy)
   2-dehydro-L-idonate + hydron + NADPH(4-) => L-idonate + NADP(3-)  (cytosol)
   Genes: ECAGCDON_03466

46. gamma-glutamyl-gamma aminobutyric acid dehydrogenase (GGGABADr), EC 1.2.1.-
   gamma-glutamyl-gamma-aminobutyraldehyde + H2O + NADP(3-) <=> 4-(L-gamma-glutamylamino)butanoate + 2 hydron + NADPH(4-)  (cytosol)
   Genes: ECAGCDON_01210

47. gamma-glutamyl-gamma-aminobutyric acid hydrolase (GGGABAH), EC 3.5.1.94
   4-(L-gamma-glutamylamino)butanoate + H2O => gamma-aminobutyric acid + L-glutamate(1-)  (cytosol)
   Genes: ECAGCDON_01208

48. gamma glutamyl putrescine synthase (GGPTRCS), EC 6.3.1.11
   ATP(4-) + L-glutamate(1-) + 1,4-butanediammonium => ADP(3-) + gamma-L-glutamylputrescinium(1+) + hydron + phosphate  (cytosol)
   Genes: ECAGCDON_01207

49. gamma glutamyl putrescine oxidase (GGPTRCO)
   gamma-L-glutamylputrescinium(1+) + H2O + dioxygen => gamma-glutamyl-gamma-aminobutyraldehyde + hydrogen peroxide + ammonium  (cytosol)
   Genes: ECAGCDON_01211

50. Hydroxypyruvate reductase (NADPH) (HPYRRy), EC 1.1.1, 1.1.1.79, 1.1.1.81
   hydron + 3-hydroxypyruvate + NADPH(4-) => D-glycerate + NADP(3-)  (cytosol)
   Genes: ECAGCDON_00935 or ECAGCDON_03466

51. aldehyde dehydrogenase (propanal, NADP) (ALDD3y)
   H2O + NADP(3-) + propanal => 2 hydron + NADPH(4-) + propionate  (cytosol)
   Genes: ECAGCDON_03504 or ECAGCDON_04193 or ECAGCDON_02925

52. 3-keto-L-gulonate 6-phosphate decarboxylase (KG6PDC), EC 4.1.1.85
   3-dehydro-L-gulonate 6-phosphate + hydron => CO2 + L-xylulose 5-phosphate(2-)  (cytosol)
   Genes: ECAGCDON_04125 or ECAGCDON_03496

53. L-xylulose 5-phosphate 3-epimerase (X5PL3E), EC 5.-.-.-, 5.1.3.22
   L-xylulose 5-phosphate(2-) => L-ribulose 5-phosphate(2-)  (cytosol)
   Genes: ECAGCDON_04126 or ECAGCDON_03497

54. L-ribulose-phosphate 4-epimerase (RBP4E), EC 5.1.3.4
   L-ribulose 5-phosphate(2-) <=> D-xylulose 5-phosphate(2-)  (cytosol)
   Genes: ECAGCDON_00057 or ECAGCDON_04127 or ECAGCDON_03498

55. 2,3 dioxo-L-gulonate reductase (DOGULNR), EC 1.1.1.130
   2,3-diketogulonate + hydron + NADH(2-) => 3-dehydro-L-gulonate + NAD(1-)  (cytosol)
   Genes: ECAGCDON_03490

56. 3-keto-L-gulonate kinase (3KGK), EC 2.7.1.53
   3-dehydro-L-gulonate + ATP(4-) => 3-dehydro-L-gulonate 6-phosphate + ADP(3-) + hydron  (cytosol)
   Genes: ECAGCDON_03495

57. 2,5-diketo-D-gluconate reductase (DKGLCNR1)
   2,5-didehydro-D-gluconate + hydron + NADPH(4-) => 2-dehydro-L-idonate + NADP(3-)  (cytosol)
   Genes: ECAGCDON_02926 or ECAGCDON_00201

58. 2-Dehydro-L-gulonate reductase to gluconate (NADH) (2DGULRGx)
   2-dehydro-L-idonate + hydron + NADH(2-) => D-gluconate + NAD(1-)  (cytosol)
   Genes: ECAGCDON_03466

59. 5-keto-D-gluconate 5-reductase (5DKGR)
   D-gluconate + NAD(1-) <=> 5-dehydro-D-gluconate + hydron + NADH(2-)  (cytosol)
   Genes: ECAGCDON_02761 or ECAGCDON_04190

60. 5-dehydro-D-gluconate reductase (5DGLCNR), EC 1.1.1, 1.1.1.69
   5-dehydro-D-gluconate + hydron + NADPH(4-) => D-gluconate + NADP(3-)  (cytosol)
   Genes: ECAGCDON_04190

61. oxepin-CoA hydrolase/ 3-oxo-5,6-dehydrosuberyl-CoA semialdehyde dehydrogenase (NADP+) (OXCOAHDH)
   2-oxepin-2(3H)-ylideneacetyl-CoA(4-) + 2 H2O + NADP(3-) => 3-oxo-5,6-dehydrosuberyl-CoA(5-) + 2 hydron + NADPH(4-)  (cytosol)
   Genes: ECAGCDON_01297

62. 3-oxo-5,6-dehydrosuberyl-CoA thiolase (OXDHCOAT), EC 2.3.1.223
   3-oxo-5,6-dehydrosuberyl-CoA(5-) + coenzyme A(4-) => 2,3-didehydroadipoyl-CoA(5-) + acetyl-CoA(4-)  (cytosol)
   Genes: ECAGCDON_01307 and ECAGCDON_01304

63. 2,3-dehydroadipyl-CoA hydratase (DHACOAH), EC 4.2.1.17
   2,3-didehydroadipoyl-CoA(5-) + H2O <=> (3S)-hydroxyadipyl-CoA(5-)  (cytosol)
   Genes: ECAGCDON_01303

64. 3-hydroxyadipyl-CoA dehydrogenase (NAD+) (HADPCOADH3), EC 1.1.1.157, 1.1.1.35
   (3S)-hydroxyadipyl-CoA(5-) + NAD(1-) <=> hydron + NADH(2-) + 3-oxoadipyl-CoA(5-)  (cytosol)
   Genes: ECAGCDON_01305

65. Hydroxypyruvate reductase (NADH) (HPYRRx), EC 1.1.1.26, 1.1.1.29, 1.1.1.81
   hydron + 3-hydroxypyruvate + NADH(2-) => D-glycerate + NAD(1-)  (cytosol)
   Genes: ECAGCDON_00935 or ECAGCDON_03466

66. ureidoglycolate dehydrogenase (URDGLYCD), EC 1.1.1.154, 1.1.1.350
   NAD(1-) + (-)-ureidoglycolate => hydron + NADH(2-) + oxalurate  (cytosol)
   Genes: ECAGCDON_00414

67. Phenylpropanoate Dioxygenase (PPPNDO), EC 1.14.12.19
   hydron + NADH(2-) + dioxygen + 3-phenylpropionate => 3-(cis-5,6-dihydroxycyclohexa-1,3-dienyl)propanoate + NAD(1-)  (cytosol)
   Genes: ECAGCDON_02465 and ECAGCDON_02461 and ECAGCDON_02463 and ECAGCDON_02462

68. malate decarboxylating oxidoreductase (decarboxylating) (MALDDH), EC 1.1.1.83
   (R)-malate(2-) + NAD(1-) => CO2 + NADH(2-) + pyruvate  (cytosol)
   Genes: ECAGCDON_01713

69. 2,5-diketo-D-gluconate reductase (NADH) (DKGLCNR2x)
   2,5-didehydro-D-gluconate + hydron + NADH(2-) => 5-dehydro-D-gluconate + NAD(1-)  (cytosol)
   Genes: ECAGCDON_03466

70. L-galactonate oxidoreductase (GALCTLO), EC 1.1.1.
   L-galactonate + NAD(1-) => hydron + NADH(2-) + D-tagaturonate  (cytosol)
   Genes: ECAGCDON_04289

71. Methylmalonyl-CoA decarboxylase (MMCD), EC 4.1.1.41, 4.1.1.9
   hydron + (S)-methylmalonyl-CoA(5-) => CO2 + propionyl-CoA(4-)  (cytosol)
   Genes: ECAGCDON_02837

72. Propanoyl-CoA: succinate CoA-transferase (PPCSCT), EC 2.8.3.1
   propionyl-CoA(4-) + succinate(2-) => propionate + succinyl-CoA(5-)  (cytosol)
   Genes: ECAGCDON_02838

73. acetate-CoA ligase (ADP-forming) (ACCOAL), EC 6.2.1.13
   ATP(4-) + coenzyme A(4-) + propionate => ADP(3-) + phosphate + propionyl-CoA(4-)  (cytosol)
   Genes: ECAGCDON_03993

74. Phosphate acetyltransferase (PTA2), EC 2.3.1.222, 2.3.1.8
   phosphate + propionyl-CoA(4-) => coenzyme A(4-) + propanoyl phosphate(2-)  (cytosol)
   Genes: ECAGCDON_02215

75. phenylacetate-CoA ligase (PACCOAL), EC 6.2.1.30
   ATP(4-) + coenzyme A(4-) + phenylacetate => adenosine 5'-monophosphate(2-) + phenylacetyl-CoA(4-) + diphosphate(3-)  (cytosol)
   Genes: ECAGCDON_01308

76. phenylacetyl-CoA thioesterase (PACOAT)
   H2O + phenylacetyl-CoA(4-) => coenzyme A(4-) + hydron + phenylacetate  (cytosol)
   Genes: ECAGCDON_01306

77. maltose O-acetyltransferase (MALTATr), EC 2.3.1.79
   acetyl-CoA(4-) + maltose <=> 1-O-acetylmaltose + coenzyme A(4-)  (cytosol)
   Genes: ECAGCDON_00358

78. D-glucose O-acetyltransferase (GLCATr), EC 2.3.1.79
   acetyl-CoA(4-) + D-glucopyranose <=> 6-O-acetyl-beta-D-glucose + coenzyme A(4-)  (cytosol)
   Genes: ECAGCDON_00358

79. 2-Oxobutanoate formate lyase (OBTFL), EC 2.3.1, 2.3.1.54
   2-oxobutanoate + coenzyme A(4-) => formate + propionyl-CoA(4-)  (cytosol)
   Genes: (ECAGCDON_00803 and ECAGCDON_00804 and ECAGCDON_02502) or (ECAGCDON_00803 and ECAGCDON_00804) or (ECAGCDON_00803 and ECAGCDON_03024)

80. Formyl-CoA Transferase (FORCT), EC 2.8.3.16
   formyl-CoA(4-) + oxalate(2-) <=> formate + oxalyl-CoA(5-)  (cytosol)
   Genes: ECAGCDON_02292

81. Oxalyl-CoA decarboxylase (OXCDC), EC 4.1.1.8
   hydron + oxalyl-CoA(5-) => CO2 + formyl-CoA(4-)  (cytosol)
   Genes: ECAGCDON_02291

82. acrylyl-CoA reductase (PCNO), EC 1.3.1.-, 1.3.1.84
   NADP(3-) + propionyl-CoA(4-) <=> hydron + NADPH(4-) + acryloyl-CoA(4-)  (cytosol)
   Genes: ECAGCDON_03160

83. aldehyde dehydrogenase (phenylacetaldehyde, NAD) (ALDD19xr), EC 1.2.1.39, 1.2.1.5
   H2O + NAD(1-) + phenylacetaldehyde <=> 2 hydron + NADH(2-) + phenylacetate  (cytosol)
   Genes: ECAGCDON_01295

84. 2-Dehydro-L-gulonate reductase to gluconate (NADPH) (2DGULRGy)
   2-dehydro-L-idonate + hydron + NADPH(4-) => D-gluconate + NADP(3-)  (cytosol)
   Genes: ECAGCDON_03466

85. 1,3-propanediol dehydrogenase (13PPDH2)
   3-hydroxypropanal + hydron + NADPH(4-) <=> propane-1,3-diol + NADP(3-)  (cytosol)
   Genes: ECAGCDON_02925

86. NADPH-dependent curcumin reductase (CURR)
   curcumin + hydron + NADPH(4-) => dihydrocurcumin + NADP(3-)  (cytosol)
   Genes: ECAGCDON_01360

87. NADPH-dependent dihydrocurcumin reductase (DHCURR)
   dihydrocurcumin + hydron + NADPH(4-) => NADP(3-) + tetrahydrocurcumin  (cytosol)
   Genes: ECAGCDON_01360

88. 3-sulfolactaldehyde reductase (3SLAR)
   hydron + NADH(2-) + 3-sulfolactaldehyde(1-) => 3-sulfopropanediol(1-) + NAD(1-)  (cytosol)
   Genes: ECAGCDON_03799

89. 7-?-hydroxysteroid dehydrogenase (CHOLID)
   Cholate c + NAD(1-) => 3alpha,12alpha-dihydroxy-7-oxo-5beta-cholanate + hydron + NADH(2-)  (cytosol)
   Genes: ECAGCDON_01530

90. myo-Inositol:oxygen oxidoreductase (INOSTO), EC 1.13.99.1
   myo-inositol + dioxygen <=> D-glucopyranuronate + H2O + hydron  (cytosol)
   Genes: ECAGCDON_03397

91. ring 1,2-phenylacetyl-CoA epoxidase (NADPH) (PACCOAE)
   hydron + NADPH(4-) + dioxygen + phenylacetyl-CoA(4-) => H2O + NADP(3-) + 2-(1,2-epoxy-1,2-dihydrophenyl)acetyl-CoA(4-)  (cytosol)
   Genes: ECAGCDON_01301 and ECAGCDON_01298 and ECAGCDON_01302 and ECAGCDON_01299 and ECAGCDON_01300

92. ring 1,2-epoxyphenylacetyl-CoA isomerase (oxepin-CoA forming) (REPHACCOAI)
   2-(1,2-epoxy-1,2-dihydrophenyl)acetyl-CoA(4-) <=> 2-oxepin-2(3H)-ylideneacetyl-CoA(4-)  (cytosol)
   Genes: ECAGCDON_01304

93. 3-(3-hydroxy-phenyl)propionate hydroxylase (3HPPPNH), EC 1.14.13.127
   3-(3-hydroxyphenyl)propanoate + hydron + NADH(2-) + dioxygen => 3-(2,3-dihydroxyphenyl)propanoate + H2O + NAD(1-)  (cytosol)
   Genes: GAP

94. 3-Hydroxypropanal Dehydrogenase (3HPADHi)
   3-hydroxypropanal + H2O + NAD(1-) => 3-hydroxypropionate + 2 hydron + NADH(2-)  (cytosol)
   Genes: ECAGCDON_01210

95. 3-hydroxycinnamate hydroxylase (3HCINNMH), EC 1.14.13.127
   trans-3-coumarate + hydron + NADH(2-) + dioxygen => trans-caffeate + H2O + NAD(1-)  (cytosol)
   Genes: GAP

96. Propane-1,2-diol:NADP+ 1-oxidoreductase (PPDOy), EC 1.1.1
   hydron + (R)-lactaldehyde + NADPH(4-) => (R)-propane-1,2-diol + NADP(3-)  (cytosol)
   Genes: GAP

97. lacaldehyde reductase (S-propane-1,2-diol forming) (LCARSyi)
   hydron + (S)-lactaldehyde + NADPH(4-) => (S)-propane-1,2-diol + NADP(3-)  (cytosol)
   Genes: GAP

98. 2-methylcitrate synthase (MCITS), EC 2.3.3.5
   H2O + oxaloacetate(2-) + propionyl-CoA(4-) => 2-methylcitrate(3-) + coenzyme A(4-) + hydron  (cytosol)
   Genes: GAP

99. 2-methylcitrate dehydratase (MCITD), EC 4.2.1.79
   2-methylcitrate(3-) => (Z)-but-2-ene-1,2,3-tricarboxylate + H2O  (cytosol)
   Genes: GAP

100. 2-methylisocitrate dehydratase (MICITDr), EC 4.2.1.99
   (Z)-but-2-ene-1,2,3-tricarboxylate + H2O <=> (2S,3R)-3-hydroxybutane-1,2,3-tricarboxylate  (cytosol)
   Genes: ECAGCDON_00111

101. methylisocitrate lyase (MCITL2), EC 4.1.3.30
   (2S,3R)-3-hydroxybutane-1,2,3-tricarboxylate <=> pyruvate + succinate(2-)  (cytosol)
   Genes: GAP

102. 2-dehydro-3-deoxy-6-phosphogalactonate aldolase (DDPGALA), EC 4.1.2.21, 4.1.2.55
   6-phosphonato-2-dehydro-3-deoxy-D-galactate(3-) <=> glyceraldehyde 3-phosphate(2-) + pyruvate  (cytosol)
   Genes: ECAGCDON_03614

103. Glyceraldehyde-3-phosphate phosphatase (GAPP)
   glyceraldehyde 3-phosphate(2-) + H2O => D-glyceraldehyde + phosphate  (cytosol)
   Genes: ECAGCDON_01641

104. 2-dehydro-3-deoxy-D-arabinonate Aldolase (2DDARAA)
   2-dehydro-3-deoxy-D-arabinonate <=> (Z)-1,2-ethenediol + pyruvate  (cytosol)
   Genes: ECAGCDON_04225

105. 2-keto-3-deoxy-L-rhamnonate aldolase (LKDRA)
   2-dehydro-3-deoxy-L-rhamnonate <=> (S)-lactaldehyde + pyruvate  (cytosol)
   Genes: ECAGCDON_02161

106. Methylmalonyl-CoA mutase (MMM)
   succinyl-CoA(5-) => (S)-methylmalonyl-CoA(5-)  (cytosol)
   Genes: ECAGCDON_02835

107. glucuronate isomerase (D-galacturonate) (GUI2), EC 5.3.1.12
   aldehydo-D-galacturonate <=> D-tagaturonate  (cytosol)
   Genes: ECAGCDON_03004

108. acetyl-CoA:acetoacetyl-CoA transferase (ACACCT), EC 2.8.3.8, 2.8.3.9
   acetoacetate + acetyl-CoA(4-) => acetoacetyl-CoA(4-) + acetate  (cytosol)
   Genes: (ECAGCDON_02137 and ECAGCDON_02136) or ECAGCDON_01607

109. Acetyl-CoA:hexanoate-CoA transferase (HXCT), EC 2.8.3.8
   acetyl-CoA(4-) + hexanoate => acetate + hexanoyl-CoA(4-)  (cytosol)
   Genes: ECAGCDON_02137 and ECAGCDON_02136

110. 2-hydroxy-6-ketonona-2,4-dienedioic acid hydrolase (HKNDDH), EC 3.7.1.14
   H2O + 2-hydroxy-6-oxonona-2,4-dienedioate => hydron + 2-oxopent-4-enoate + succinate(2-)  (cytosol)
   Genes: GAP

111. 2-oxopent-4-enoate hydratase (OP4ENH), EC 4.2.1.80
   H2O + 2-oxopent-4-enoate => (S)-4-hydroxy-2-oxopentanoate  (cytosol)
   Genes: GAP

112. 4-hydroxy-2-oxopentanoate aldolase (HOPNTAL), EC 4.1.2, 4.1.2.n4, 4.1.3.39
   (S)-4-hydroxy-2-oxopentanoate => acetaldehyde + pyruvate  (cytosol)
   Genes: GAP

113. 2-hydroxy-6-ketononotrienedioate hydrolase (HKNTDH_1), EC 3.7.1.14
   H2O + 2-hydroxy-6-oxonona-2,4,7-trienedioate => fumarate(2-) + hydron + 2-oxopent-4-enoate  (cytosol)
   Genes: GAP

114. trehalose-6-phosphate hydrolase (TRE6PH), EC 3.2.1.122, 3.2.1.93
   H2O + alpha,alpha-trehalose 6-phosphate(2-) => D-glucopyranose 6-phosphate(2-) + D-glucopyranose  (cytosol)
   Genes: ECAGCDON_04166

115. Fructoselysine phosphate deglycase (FRULYSDG)
   fructoselysine 6-phosphate(1-) + H2O <=> D-glucopyranose 6-phosphate(2-) + L-lysinium(1+)  (cytosol)
   Genes: ECAGCDON_03281

116. trehalose-phosphatase (TRE6PP), EC 3.1.3.12
   H2O + alpha,alpha-trehalose 6-phosphate(2-) => phosphate + alpha,alpha-trehalose  (cytosol)
   Genes: ECAGCDON_01812

117. alpha,alpha-trehalase (TREH), EC 3.2.1.28
   H2O + alpha,alpha-trehalose => 2 D-glucopyranose  (cytosol)
   Genes: ECAGCDON_03431

118. UDPglucose 4-epimerase (UDPG4E), EC 5.1.3.2
   UDP-alpha-D-glucose(2-) <=> UDP-alpha-D-galactose(2-)  (cytosol)
   Genes: ECAGCDON_00660

119. hexokinase (D-mannose:ATP) (HEX4), EC 2.7.1.1, 2.7.1.7
   ATP(4-) + D-mannopyranose => ADP(3-) + hydron + alpha-D-mannose 6-phosphate(2-)  (cytosol)

120. phosphomannomutase (PMANM), EC 5.4.2.8
   alpha-D-mannose 1-phosphate(2-) <=> alpha-D-mannose 6-phosphate(2-)  (cytosol)
   Genes: ECAGCDON_01962

121. mannose 6-phosphate phosphatase (MN6PP)
   H2O + alpha-D-mannose 6-phosphate(2-) => D-mannopyranose + phosphate  (cytosol)
   Genes: ECAGCDON_00723 or ECAGCDON_01641 or ECAGCDON_03618 or ECAGCDON_03744

122. L-ribulokinase (L-ribulose) (RBK_L1), EC 2.7.1.16
   ATP(4-) + L-ribulose => ADP(3-) + hydron + L-ribulose 5-phosphate(2-)  (cytosol)
   Genes: ECAGCDON_00059

123. 2-dehydro-3-deoxygluconokinase (DDGLK), EC 2.7.1.178, 2.7.1.45
   2-dehydro-3-deoxy-D-gluconate + ATP(4-) => 2-dehydro-3-deoxy-6-phosphonato-D-gluconate(3-) + ADP(3-) + hydron  (cytosol)
   Genes: ECAGCDON_03438

124. fructose-1-phosphate kinase (FRUK), EC 2.7.1.56
   ATP(4-) + beta-D-fructofuranose 1-phosphate(2-) => ADP(3-) + beta-D-fructofuranose 1,6-bisphosphate(4-) + hydron  (cytosol)
   Genes: ECAGCDON_02082

125. L-fuculokinase (FCLK), EC 2.7.1.51
   ATP(4-) + L-fuculose => ADP(3-) + L-fuculose 1-phosphate(2-) + hydron  (cytosol)
   Genes: ECAGCDON_02721

126. N-acetyl-D-mannosamine kinase (AMANK), EC 2.7.1.60
   N-acetyl-D-mannosamine + ATP(4-) => N-acetyl-D-mannopyranosamine 6-phosphate(2-) + ADP(3-) + hydron  (cytosol)
   Genes: ECAGCDON_03130

127. N-acetylmannosamine 6-phosphate epimerase (AMANAPEr), EC 5.1.3.9
   N-acetyl-D-mannopyranosamine 6-phosphate(2-) <=> N-acetyl-D-glucosamine 6-phosphate(2-)  (cytosol)
   Genes: ECAGCDON_03131

128. N-acetylglucosamine-6-phosphate deacetylase (AGDC), EC 3.5.1.25
   N-acetyl-D-glucosamine 6-phosphate(2-) + H2O => acetate + alpha-D-glucosamine 6-phosphate(1-)  (cytosol)
   Genes: ECAGCDON_00576

129. glucosamine-6-phosphate deaminase (G6PDA), EC 3.5.99.6
   alpha-D-glucosamine 6-phosphate(1-) + H2O => beta-D-fructofuranose 6-phosphate(2-) + ammonium  (cytosol)
   Genes: ECAGCDON_00577

130. 2-dehydro-3-deoxygalactonokinase (DDGALK), EC 2.7.1.178, 2.7.1.58
   2-dehydro-3-deoxy-D-galactonate + ATP(4-) => 6-phosphonato-2-dehydro-3-deoxy-D-galactate(3-) + ADP(3-) + hydron  (cytosol)
   Genes: ECAGCDON_03615

131. Fructoselysine Kinase (FRULYSK)
   ATP(4-) + fructosyllysine(1+) => ADP(3-) + fructoselysine 6-phosphate(1-) + hydron  (cytosol)
   Genes: ECAGCDON_03283

132. ribose 1-phosphokinase (R1PK)
   ATP(4-) + alpha-D-ribose 1-phosphate(2-) => ADP(3-) + hydron + alpha-D-ribose 1,5-bisphosphate(4-)  (cytosol)

133. ribose-1,5-bisphosphokinase (R15BPK), EC 2.7.4.23
   ATP(4-) + alpha-D-ribose 1,5-bisphosphate(4-) => ADP(3-) + 5-O-phosphonato-alpha-D-ribofuranosyl diphosphate(5-)  (cytosol)
   Genes: ECAGCDON_04020

134. Allose kinase (ALLK), EC 2.7.1.55
   aldehydo-D-allose + ATP(4-) => ADP(3-) + D-allose 6-phosphate(2-) + hydron  (cytosol)
   Genes: ECAGCDON_04010

135. Allose 6-phosphate isomerase (ALLPI), EC 5.3.1.6
   D-allose 6-phosphate(2-) <=> D-psicose 6-phosphate(2-)  (cytosol)
   Genes: ECAGCDON_04016

136. rhamnulokinase (RMK), EC 2.7.1.5
   ATP(4-) + L-rhamnulose => ADP(3-) + hydron + L-rhamnulose 1-phosphate(2-)  (cytosol)
   Genes: ECAGCDON_03824

137. L-xylulokinase (XYLK2), EC 2.7.1.53
   ATP(4-) + L-xylulose => ADP(3-) + hydron + L-xylulose 5-phosphate(2-)  (cytosol)
   Genes: ECAGCDON_00059 or ECAGCDON_03495

138. 6-deoxy-6-sulfofructose kinase (6D6SFK)
   ATP(4-) + 6-deoxy-6-sulfo-D-fructofuranose(1-) => ADP(3-) + hydron + 6-deoxy-6-sulfo-D-fructofuranose 1-phosphate(3-)  (cytosol)
   Genes: ECAGCDON_03800

139. 6-deoxy-6-sulfofructose-1-phosphate aldolase (6D6SPA)
   6-deoxy-6-sulfo-D-fructofuranose 1-phosphate(3-) => glycerone phosphate(2-) + 3-sulfolactaldehyde(1-)  (cytosol)
   Genes: ECAGCDON_03798

140. ?-D-ribose 1-methylphosphonate 5-triphosphate synthase (ARMEPNS)
   ATP(4-) + methylphosphonate(1-) => adenine + alpha-D-ribose 1-methylphosphonate 5-triphosphate(5-)  (cytosol)
   Genes: ECAGCDON_04022 and ECAGCDON_04026 and ECAGCDON_04025 and ECAGCDON_04027

141. RPnTP hydrolase (RPNTPH)
   H2O + alpha-D-ribose 1-methylphosphonate 5-triphosphate(5-) => hydron + diphosphate(3-) + alpha-D-ribose 1-methylphosphonate 5-phosphate(3-)  (cytosol)
   Genes: ECAGCDON_04021

142. carbon-phosphorous lyase (CPL)
   alpha-D-ribose 1-methylphosphonate 5-phosphate(3-) => methane + 5-phosphonato-alpha-D-ribose cyclic-1,2-phosphate(3-)  (cytosol)
   Genes: ECAGCDON_04024

143. 5-phospho-?-D-ribosyl 1,2-cyclic phosphate phosphodiesterase (PRCPD)
   H2O + 5-phosphonato-alpha-D-ribose cyclic-1,2-phosphate(3-) => hydron + alpha-D-ribose 1,5-bisphosphate(4-)  (cytosol)
   Genes: ECAGCDON_04018

144. arabinose-5-phosphate isomerase (A5PISO), EC 5.3.1.13
   D-ribulose 5-phosphate(2-) <=> aldehydo-D-arabinose 5-phosphate(2-)  (cytosol)
   Genes: ECAGCDON_03104 or ECAGCDON_02625

145. L-rhamnose isomerase (RMI), EC 5.3.1.14
   L-rhamnopyranose <=> L-rhamnulose  (cytosol)
   Genes: ECAGCDON_03823

146. L(+)-tartrate dehydratase (TARTD), EC 4.2.1.32
   L-tartrate(2-) => H2O + oxaloacetate(2-)  (cytosol)
   Genes: ECAGCDON_02974 and ECAGCDON_02973

147. D-mannonate hydrolyase (MNNH), EC 4.2.1.8
   D-mannonate => 2-dehydro-3-deoxy-D-gluconate + H2O  (cytosol)
   Genes: ECAGCDON_04251

148. altronate hydrolase (ALTRH), EC 4.2.1.7
   D-altronate => 2-dehydro-3-deoxy-D-gluconate + H2O  (cytosol)
   Genes: ECAGCDON_03003

149. xylose isomerase (XYLI1), EC 5.3.1.5
   D-xylopyranose <=> D-xylulose  (cytosol)
   Genes: ECAGCDON_03480

150. Phosphoglycolate phosphatase (PGLYCP), EC 3.1.3.18
   2-phosphonatoglycolate(3-) + H2O => glycolate + phosphate  (cytosol)
   Genes: ECAGCDON_03294

151. Glycolate oxidase (GLYCTO2)
   glycolate + ubiquinone-8 => glyoxylate + ubiquinol-8  (cytosol)
   Genes: ECAGCDON_02894 and ECAGCDON_02893 and ECAGCDON_02892

152. Glycolate oxidase (GLYCTO3)
   glycolate + menaquinone-8 => glyoxylate + menaquinol-8  (cytosol)
   Genes: ECAGCDON_02894 and ECAGCDON_02893 and ECAGCDON_02892

153. Glycolate oxidase (GLYCTO4)
   2-demethylmenaquinone-8 + glycolate => 2-demethylmenaquinol-8 + glyoxylate  (cytosol)
   Genes: ECAGCDON_02894 and ECAGCDON_02893 and ECAGCDON_02892

154. adenosine hydrolase (ADNUC), EC 3.2.2.1, 3.2.2.7, 3.2.2.8
   adenosine + H2O => adenine + D-ribofuranose  (cytosol)
   Genes: ECAGCDON_00027

155. L-arabinose isomerase (ARAI), EC 5.3.1.4, 5.3.1.5
   aldehydo-L-arabinose <=> L-ribulose  (cytosol)
   Genes: ECAGCDON_00058

156. L-fucose isomerase (FCI), EC 5.3.1.3
   alpha-L-fucose <=> L-fuculose  (cytosol)
   Genes: ECAGCDON_02720

157. 2-O-alpha-mannosyl-6-phosphate-D-glycerate hydrolase (MANPGH), EC 3.2.1.170
   H2O + 2-O-(6-phospho-alpha-D-mannosyl)-D-glycerate => D-glycerate + alpha-D-mannose 6-phosphate(2-)  (cytosol)
   Genes: ECAGCDON_00632

158. N-acetylmuramate 6-phosphate hydrolase (ACM6PH), EC 4.2.1.126
   N-acetyl-beta-muramate 6-phosphate + H2O => N-acetyl-D-glucosamine 6-phosphate(2-) + (R)-lactate  (cytosol)
   Genes: ECAGCDON_02348

159. Cytidine hydrolase (CYTDH), EC 3.2.2.3, 3.2.2.8
   cytidine + H2O => cytosine + D-ribofuranose  (cytosol)
   Genes: ECAGCDON_02076 or ECAGCDON_00554 or ECAGCDON_00027

160. Taurine dioxygenase (TAUDO), EC 1.14.11.17
   2-oxoglutarate(2-) + dioxygen + taurine => ammonioacetaldehyde + CO2 + hydron + sulfite + succinate(2-)  (cytosol)
   Genes: ECAGCDON_00269

161. phosphopentomutase 2 (deoxyribose) (PPM2), EC 5.4.2.7
   2-deoxy-alpha-D-ribose 1-phosphate(2-) <=> 2-deoxy-D-ribofuranose 5-phosphate(2-)  (cytosol)
   Genes: ECAGCDON_04316

162. deoxyribose-phosphate aldolase (DRPA), EC 4.1.2.4
   2-deoxy-D-ribofuranose 5-phosphate(2-) => acetaldehyde + glyceraldehyde 3-phosphate(2-)  (cytosol)
   Genes: ECAGCDON_04314

163. N-Acetylneuraminate lyase (ACNML), EC 4.1.3.3
   N-acetyl-beta-neuraminate => N-acetyl-D-mannosamine + pyruvate  (cytosol)
   Genes: ECAGCDON_03133

164. glucarate dehydratase (GLCRD), EC 4.2.1.40
   D-glucarate(2-) => 5-dehydro-4-deoxy-D-glucarate(2-) + H2O  (cytosol)
   Genes: ECAGCDON_02706 or ECAGCDON_02705

165. 5-dehydro-4-deoxyglucarate aldolase (GLCRAL), EC 4.1.2.20
   5-dehydro-4-deoxy-D-glucarate(2-) => 2-hydroxy-3-oxopropanoate + pyruvate  (cytosol)
   Genes: ECAGCDON_03033

166. hydroxypyruvate isomerase (HPYRI), EC 5.3.1.22
   3-hydroxypyruvate <=> 2-hydroxy-3-oxopropanoate  (cytosol)
   Genes: ECAGCDON_00406

167. Arbutin 6-phosphate glucohydrolase (AB6PGH), EC 3.2.1.86
   arbutin 6-phosphate(2-) + H2O => D-glucopyranose 6-phosphate(2-) + hydroquinone  (cytosol)
   Genes: ECAGCDON_02820 or ECAGCDON_03641 or ECAGCDON_02633

168. Phytase (periplasm) (PHYTSpp)
   6 H2O + myo-inositol hexakisphosphate(12-) => myo-inositol + 6 phosphate  (periplasm)
   Genes: ECAGCDON_00882

169. alpha,alpha-trehalase (periplasm) (TREHpp), EC 3.2.1.28
   H2O + alpha,alpha-trehalose => 2 D-glucopyranose  (periplasm)
   Genes: ECAGCDON_01097

170. Lyxose isomerase (LYXI), EC 5.3.1.-
   L-lyxopyranose => L-xylulose  (cytosol)
   Genes: ECAGCDON_03823

171. aldose-1-epimerase (GALM2pp), EC 5.1.3.3
   beta-D-galactose => alpha-D-galactose  (periplasm)
   Genes: ECAGCDON_00657

172. UDPgalactose pyrophosphohydrolase (UDPGALPpp), EC 3.6.1.45
   H2O + UDP-alpha-D-galactose(2-) => alpha-D-galactose 1-phosphate(2-) + 2 hydron + uridine 5'-monophosphate(2-)  (periplasm)
   Genes: ECAGCDON_00379

173. D-galactose 1-phosphatase (GAL1PPpp), EC 3.1.3.94
   alpha-D-galactose 1-phosphate(2-) + H2O => alpha-D-galactose + phosphate  (periplasm)
   Genes: ECAGCDON_00905

174. UDP-N-acetyl-D-glucosamine pyrophosphohydrolase (periplasm) (UACGAMPpp), EC 3.6.1.45
   H2O + UDP-N-acetyl-alpha-D-glucosamine(2-) => N-acetyl-alpha-D-glucosamine 1-phosphate(2-) + 2 hydron + uridine 5'-monophosphate(2-)  (periplasm)
   Genes: ECAGCDON_00379

175. N-acetyl-D-glucosamine 1-phosphatase (periplasm) (ACGAM1PPpp), EC 3.1.3.10
   N-acetyl-alpha-D-glucosamine 1-phosphate(2-) + H2O => N-acetyl-D-glucosamine + phosphate  (periplasm)

176. UDP-N-acetyl-D-galactosamine pyrophosphohydrolase (periplasm) (UACGALPpp), EC 3.6.1.45
   H2O + UDP-N-acetyl-alpha-D-galactosamine(2-) => N-acetyl-alpha-D-galactosamine 1-phosphate(2-) + 2 hydron + uridine 5'-monophosphate(2-)  (periplasm)
   Genes: ECAGCDON_00379

177. N-acetyl-D-galactosamine 1-phosphatase (periplasm) (ACGAL1PPpp), EC 3.1.3.10
   N-acetyl-alpha-D-galactosamine 1-phosphate(2-) + H2O => N-acetyl-alpha-D-galactosamine + phosphate  (periplasm)

178. UDP-D-glucuronate pyrophosphohydrolase (periplasm) (UGLCURPpp)
   H2O + UDP-alpha-D-glucuronate(3-) => 1-phosphonato-alpha-D-glucuronate(3-) + 2 hydron + uridine 5'-monophosphate(2-)  (periplasm)
   Genes: ECAGCDON_00379

179. Glucuronate 1-phosphate phosphatase (periplasm) (GUR1PPpp)
   1-phosphonato-alpha-D-glucuronate(3-) + H2O => D-glucopyranuronate + phosphate  (periplasm)

180. b-galactosidase (LACZpp), EC 3.2.1.108, 3.2.1.23
   H2O + lactose => alpha-D-galactose + D-glucopyranose  (periplasm)
   Genes: ECAGCDON_02047

181. L-fucose isomerase (ARABDI), EC 5.3.1.3
   D-arabinopyranose <=> D-ribulose  (cytosol)
   Genes: ECAGCDON_02720

182. ribose 5-phosphate phosphatase (R5PPpp)
   H2O + D-ribofuranose 5-phosphate(2-) => phosphate + D-ribofuranose  (periplasm)
   Genes: ECAGCDON_03979 or ECAGCDON_00284

183. Uridine hydrolase (URIH), EC 3.2.2.3
   H2O + uridine => D-ribofuranose + uracil  (cytosol)
   Genes: ECAGCDON_02076 or ECAGCDON_00554 or ECAGCDON_00027

184. galactarate dehydratase (GALCTD), EC 4.2.1.42
   galactarate(2-) => 5-dehydro-4-deoxy-D-glucarate(2-) + H2O  (cytosol)
   Genes: ECAGCDON_03035

185. glycerol 2-phosphate phosphatase (periplasmic) (G2PPpp), EC 3.1.3.19
   glycerol 2-phosphate(2-) + H2O => glycerol + phosphate  (periplasm)
   Genes: ECAGCDON_03979 or ECAGCDON_00284

186. UDPglucose pyrophosphohydrolase (UDPGPpp), EC 3.6.1.45, 3.6.1.8, 3.6.1.9
   H2O + UDP-alpha-D-glucose(2-) => D-glucopyranose 1-phosphate(2-) + 2 hydron + uridine 5'-monophosphate(2-)  (periplasm)
   Genes: ECAGCDON_00379

187. galactonate dehydratase (GALCTND), EC 4.2.1.140, 4.2.1.6
   D-galactonate => 2-dehydro-3-deoxy-D-galactonate + H2O  (cytosol)
   Genes: ECAGCDON_03613

188. 2-deoxyglucose-6-phosphatase (2DOXG6PP), EC 3.1.3.68
   2-deoxy-D-glucopyranose 6-phosphate(2-) + H2O => 2-deoxy-D-glucopyranose + phosphate  (cytosol)
   Genes: ECAGCDON_03744 or ECAGCDON_01641 or ECAGCDON_02211 or ECAGCDON_00346

189. 6-phospho-beta-glucosidase (BGLA1)
   6-phosphonato-beta-D-glucosyl-(1->4)-D-glucose(2-) + H2O => D-glucopyranose 6-phosphate(2-) + D-glucopyranose  (cytosol)
   Genes: ECAGCDON_01648 or ECAGCDON_02633 or ECAGCDON_03641

190. D(-)-tartrate dehydratase (DTARTD), EC 4.2.1.81
   D-tartrate(2-) => H2O + oxaloacetate(2-)  (cytosol)
   Genes: ECAGCDON_04048

191. fructoselysine 3-epimerase (FRULYSE)
   psicosyllysine(1+) <=> fructosyllysine(1+)  (cytosol)
   Genes: ECAGCDON_03282

192. cyclic bis(3->5')diguanylate phosphodiesterase (CDGUNPD)
   c-di-GMP(2-) + H2O => pGpG(3-) + hydron  (cytosol)
   Genes: ECAGCDON_02425 or ECAGCDON_01400 or ECAGCDON_03437 or ECAGCDON_01195

193. D-xylonate dehydratase (DXYLTD)
   D-xylonate <=> 2-dehydro-3-deoxy-D-arabinonate + H2O  (cytosol)
   Genes: ECAGCDON_04224

194. Phosphogluconate phosphatase (GNP)
   6-phosphonatooxy-D-gluconate + H2O => D-gluconate + phosphate  (cytosol)
   Genes: ECAGCDON_03635 or ECAGCDON_02606

195. glycerol-2-phosphate phosphatase (G2PP), EC 3.1.3.19
   glycerol 2-phosphate(2-) + H2O => glycerol + phosphate  (cytosol)
   Genes: ECAGCDON_02456

196. 2-hydroxyethyldisulfide reductase (2HESR)
   2,2'-dithiodiethanol + 2 glutathionate(1-) => glutathione disulfide(2-) + 2 mercaptoethanol  (cytosol)
   Genes: ECAGCDON_02904 or ECAGCDON_02220

197. phenylhydantoinase (PHDA)
   D-5-phenylhydantoin + H2O => N-carbamoyl-D-phenylglycine  (cytosol)
   Genes: ECAGCDON_02792

198. hydroxyphenylacetyl-CoA thioesterase (HPACOAT)
   3,4-dihydroxyphenylacetyl-CoA(4-) + H2O => (3,4-dihydroxyphenyl)acetate + coenzyme A(4-) + hydron  (cytosol)
   Genes: ECAGCDON_01306

199. chito-oligosaccharide mono-deacetylase (DC6PDA)
   diacetylchitobiose-6'-phosphate(2-) + H2O => acetate + N'-monoacetylchitobiose-6'-phosphate(1-)  (cytosol)
   Genes: ECAGCDON_01647

200. monoacetylchitobiose-6-phosphate hydrolase (MC6PH)
   H2O + N'-monoacetylchitobiose-6'-phosphate(1-) => N-acetyl-D-glucosamine 6-phosphate(2-) + 2-ammonio-2-deoxy-D-glucopyranose  (cytosol)
   Genes: ECAGCDON_01648

201. erythrose-4-phosphate phosphatase (E4PP)
   D-erythrose 4-phosphate(2-) + H2O => D-erythrose + phosphate  (cytosol)
   Genes: ECAGCDON_00723 or ECAGCDON_02211 or ECAGCDON_02606 or ECAGCDON_03744 or ECAGCDON_01641

202. Ribulose-5-Phosphate Phosphatase (RU5PP)
   H2O + D-ribulose 5-phosphate(2-) => phosphate + D-ribulose  (cytosol)
   Genes: ECAGCDON_02211

203. 3-phosphohydroxypyruvate phosphatase (HPYRP)
   3-phosphonatooxypyruvate(3-) + H2O => 3-hydroxypyruvate + phosphate  (cytosol)
   Genes: ECAGCDON_01726

204. L-rhamnonate dehydratase (RHMND)
   L-rhamnonate <=> H2O + 2-dehydro-3-deoxy-L-rhamnonate  (cytosol)
   Genes: ECAGCDON_02163

205. sulfoquinovosidase (SQGH)
   H2O + 3-(alpha-D-6-sulfoquinovosyl)-sn-glycerol(1-) => glycerol + 6-sulfo-alpha-D-quinovose(1-)  (cytosol)
   Genes: ECAGCDON_03795

206. sulfoquinovose isomerase (SQVOSI)
   6-sulfo-alpha-D-quinovose(1-) => 6-deoxy-6-sulfo-D-fructofuranose(1-)  (cytosol)
   Genes: ECAGCDON_03797

207. D-fructose 1-phosphate phosphatase (F1PP)
   beta-D-fructofuranose 1-phosphate(2-) + H2O => beta-D-fructofuranose + phosphate  (cytosol)
   Genes: ECAGCDON_02606 or ECAGCDON_02211 or ECAGCDON_00723 or ECAGCDON_03618

208. b-galactosidase (LACZ), EC 3.2.1.108, 3.2.1.23
   H2O + lactose => alpha-D-galactose + D-glucopyranose  (cytosol)
   Genes: GAP